One subsystem of 1156433.12 (emmamglass/ProbioticsAndWomensHealth), a genome-scale metabolic model of Streptococcus ilei: 4 reactions and 5 genes.
The model file names no subsystems; reactions are grouped by the subsystem or pathway that their identifiers have in BiGG, VMH, KEGG or MetaCyc, so a group may be only a fragment of its pathway.
Gene identifiers with a prefix, such as sar:SAR0971, appear to be sequence matches in KEGG and can belong to other species.

1. 4-Glutathionyl Cyclophosphamide Hydrolase, EC 2.5.1.18
   Aldophosphamide + GSH ⇌ 4-Glutathionyl cyclophosphamide + H2O  (cytosol)
   Genes: sar:SAR0971 or sjp:SJA_C1-19860

2. 2-phenyl-1,3-propanediol monocarbamate:NAD+ oxidoreductase, EC 1.1.1.1
   2-Phenyl-1,3-propanediol monocarbamate + NAD ⇌ 3-Carbamoyl-2-phenylpropionaldehyde + NADH + H+  (cytosol)
   Genes: std:SPPN_10495 or ski:D7D50_00800 or ski:D7D50_08870

3. 4-hydroxy-5-phenyltetrahydro-1,3-oxazin-2-one:NAD+ oxidoreductase, EC 1.1.1.1
   4-Hydroxy-5-phenyltetrahydro-1,3-oxazin-2-one + NAD → 5-Phenyl-1,3-oxazinane-2,4-dione + NADH + H+  (cytosol)
   Genes: std:SPPN_10495 or ski:D7D50_00800 or ski:D7D50_08870

4. alcophosphamide:NAD+ oxidoreductase, EC 1.1.1.1
   NADH + H+ + Aldophosphamide ⇌ Alcophosphamide + NAD  (cytosol)
   Genes: std:SPPN_10495 or ski:D7D50_00800 or ski:D7D50_08870

Genes: sar:SAR0971, sjp:SJA_C1-19860, std:SPPN_10495, ski:D7D50_00800, ski:D7D50_08870

Subsystem: Drug metabolism - cytochrome P450